Lactobacillus sakei strain WiKim0063 (Tjmoutinho/Lactobacillus): Pentose phosphate pathway
Organism: Latilactobacillus sakei
13 reactions and 14 genes.
The model file names no subsystems; reactions are grouped by the subsystem or pathway that their identifiers have in BiGG, VMH, KEGG or MetaCyc, so a group may be only a fragment of its pathway.

- ATP + D-Ribose ⇌ ADP + H+ + ribose-5-phosphate in the cytosol. ATP:D-ribose 5-phosphotransferase (EC 2.7.1.15), encoded by 1599__SBML_DOT7SBML_DOT__peg_._1696.
- ATP + ribose-5-phosphate ⇌ AMP + H+ + PRPP in the cytosol. ATP:D-ribose-5-phosphate diphosphotransferase (EC 2.7.6.1), encoded by 1599__SBML_DOT7SBML_DOT__peg_._1256.
- Ribose 1-phosphate ⇌ ribose-5-phosphate in the cytosol. D-Ribose 1,5-phosphomutase (EC 5.4.2.2, 5.4.2.7), encoded by 1599__SBML_DOT7SBML_DOT__peg_._358 or 1599__SBML_DOT7SBML_DOT__peg_._2015.
- ATP + 2-keto-3-deoxygluconate ⇌ ADP + H+ + 2-Keto-3-deoxy-6-phosphogluconate in the cytosol. ATP:2-dehydro-3-deoxy-D-gluconate 6-phosphotransferase (EC 2.7.1.178, 2.7.1.45), encoded by 1599__SBML_DOT7SBML_DOT__peg_._1555 or 1599__SBML_DOT7SBML_DOT__peg_._594.
- deoxyribose-1-phosphate ⇌ deoxyribose-5-phosphate in the cytosol. 2-Deoxy-D-ribose 1-phosphate 1,5-phosphomutase (EC 5.4.2.7), encoded by 1599__SBML_DOT7SBML_DOT__peg_._358.
- deoxyribose-5-phosphate ⇌ Acetaldehyde + Glyceraldehyde3-phosphate in the cytosol. 2-deoxy-D-ribose-5-phosphate acetaldehyde-lyase (D-glyceraldehyde-3-phosphate-forming) (EC 4.1.2.4), encoded by 1599__SBML_DOT7SBML_DOT__peg_._357.
- ADP + H+ + deoxyribose-5-phosphate ⇌ ATP + Thyminose in the cytosol. Deoxyribokinase (EC 2.7.1.15), encoded by 1599__SBML_DOT7SBML_DOT__peg_._1696.
- ATP + GLCN ⇌ ADP + H+ + 6-Phospho-D-gluconate in the cytosol. ATP:D-Gluconate 6-phosphotransferase (EC 2.7.1.12), encoded by 1599__SBML_DOT7SBML_DOT__peg_._1814 or 1599__SBML_DOT7SBML_DOT__peg_._1814.
- NADP + 6-Phospho-D-gluconate → NADPH + CO2 + D-Ribulose5-phosphate in the cytosol. 6-Phospho-D-gluconate:NADP+ 2-oxidoreductase (decarboxylating) (EC 1.1.1.351, 1.1.1.44), encoded by 1599__SBML_DOT7SBML_DOT__peg_._1000 or 1599__SBML_DOT7SBML_DOT__peg_._1813.
- D-Ribulose5-phosphate ⇌ D-Xylulose5-phosphate in the cytosol. D-Ribulose-5-phosphate 3-epimerase (EC 5.1.3.1), encoded by 1599__SBML_DOT7SBML_DOT__peg_._247.
- Phosphate + D-Xylulose5-phosphate → H2O + Glyceraldehyde3-phosphate + Acetylphosphate in the cytosol. D-Xylulose 5-phosphate D-glyceraldehyde-3-phosphate-lyase (adding phosphate; acetyl-phosphate-forming) (EC 4.1.2.22, 4.1.2.9), encoded by 1599__SBML_DOT7SBML_DOT__peg_._1805.
- NADP + beta-D-Glucose 6-phosphate ⇌ NADPH + H+ + 6-phospho-D-glucono-1-5-lactone in the cytosol. beta-D-Glucose-6-phosphate:NADP+ 1-oxoreductase (EC 1.1.1.49), encoded by 1599__SBML_DOT7SBML_DOT__peg_._1891.
- H2O + 6-phospho-D-glucono-1-5-lactone → H+ + 6-Phospho-D-gluconate in the cytosol. 6-Phospho-D-glucono-1,5-lactone lactonohydrolase (EC 3.1.1.31), encoded by 1599__SBML_DOT7SBML_DOT__peg_._34.

Genes: 1599__SBML_DOT7SBML_DOT__peg_._1696, 1599__SBML_DOT7SBML_DOT__peg_._1555, 1599__SBML_DOT7SBML_DOT__peg_._594, 1599__SBML_DOT7SBML_DOT__peg_._247, 1599__SBML_DOT7SBML_DOT__peg_._34, 1599__SBML_DOT7SBML_DOT__peg_._358, 1599__SBML_DOT7SBML_DOT__peg_._357, 1599__SBML_DOT7SBML_DOT__peg_._1256, 1599__SBML_DOT7SBML_DOT__peg_._1000, 1599__SBML_DOT7SBML_DOT__peg_._1813, 1599__SBML_DOT7SBML_DOT__peg_._1805, 1599__SBML_DOT7SBML_DOT__peg_._1814, 1599__SBML_DOT7SBML_DOT__peg_._1891, 1599__SBML_DOT7SBML_DOT__peg_._2015